Drug metabolism - other enzymes in Helicobacter winghamensis (metagenomic species pangenome msp_0936c)
Subsystem of Gut microbiome atlas model msp_0936c, a genome-scale metabolic model of Helicobacter winghamensis (metagenomic species pangenome msp_0936c). It holds 5 reactions.
The model file names no subsystems; reactions are grouped by the subsystem or pathway that their identifiers have in BiGG, VMH, KEGG or MetaCyc, so a group may be only a fragment of its pathway.

1. alpha-fluoro-beta-ureidopropionic acid amidohydrolase (rxn11756), EC 3.5.1.6
   H2O + 2 H+ + 2-Fluoro-3-ureidopropionic acid → CO2 + NH3 + alpha-Fluoro-beta-alanine  (cytosol)

2. 6-thioinosine 5'-monophosphate:NAD+ oxidoreductase (rxn11768), EC 1.1.1.205
   H2O + NAD + 6-Thioinosine 5'-monophosphate ⇌ NADH + H+ + 6-Thioxanthine 5'-monophosphate  (cytosol)

3. rxn12024, EC 1.14.14.1
   O2 + Tegafur + Reduced flavoprotein → H2O + 5-FU + Oxidized flavoprotein + Succindialdehyde  (cytosol)

4. 5-fluorouridine monophosphate:diphosphate (rxn11759), EC 2.4.2.10
   PRPP + 5-FU → PPi + 5-Fluorouridine monophosphate  (cytosol)

5. rxn12029, EC 1.14.14.1
   2 O2 + 2 Reduced flavoprotein + Irinotecan ⇌ 2 H2O + 2 Oxidized flavoprotein + NPC + Glutaral  (cytosol)